# Biosynthesis of secondary metabolites - Citrobacter sedlakii (part 3 of 3)
KEGG pathway csed01110
Organism: Citrobacter sedlakii (Prokaryotes > Bacteria > Enterobacteria > Citrobacter)
Derived from the reference map by orthology, which does not show that the pathway is active here.

## Further reactions
- N-Acetyl-L-glutamate 5-semialdehyde <=> N-Acetyl-L-glutamate 5-phosphate. N-Acetyl-L-glutamate 5-semialdehyde + Orthophosphate + NADP+ <=> N-Acetyl-L-glutamate 5-phosphate + NADPH + H+ (R03443, EC 1.2.1.38). Catalysed by N-acetyl-gamma-glutamyl-phosphate reductase: argC (JY391_21285).
- L-Ornithine <=> Putrescine. L-Ornithine <=> Putrescine + CO2 (R00670, EC 4.1.1.17). Catalysed by ornithine decarboxylase: speF (JY391_14935), JY391_18680.
- S-Adenosylmethioninamine + Putrescine <=> Spermidine. S-Adenosylmethioninamine + Putrescine <=> 5'-Methylthioadenosine + Spermidine (R01920, EC 2.5.1.16). Catalysed by spermidine synthase: speE (JY391_17700).
- sn-Glycerol 3-phosphate <=> Glycerone phosphate. sn-Glycerol 3-phosphate + NAD+ <=> Glycerone phosphate + NADH + H+ (R00842, EC 1.1.1.94). Catalysed by glycerol-3-phosphate dehydrogenase (NAD(P)+): gpsA (JY391_00665).
- sn-Glycerol 3-phosphate <=> Glycerone phosphate. sn-Glycerol 3-phosphate + NADP+ <=> Glycerone phosphate + NADPH + H+ (R00844, EC 1.1.1.94). Catalysed by glycerol-3-phosphate dehydrogenase (NAD(P)+): gpsA.
- sn-Glycerol 3-phosphate <=> Glycerone phosphate. sn-Glycerol 3-phosphate + FAD <=> Glycerone phosphate + FADH2 (R00848, EC 1.1.5.3). Catalysed by glycerol-3-phosphate dehydrogenase: glpD (JY391_01740), glpA (JY391_07590); glycerol-3-phosphate dehydrogenase subunit B: glpB (JY391_07585); glycerol-3-phosphate dehydrogenase subunit C: glpC (JY391_07580).
- sn-Glycerol 3-phosphate <=> 1-Acyl-sn-glycerol 3-phosphate. sn-Glycerol 3-phosphate + Acyl-CoA <=> 1-Acyl-sn-glycerol 3-phosphate + CoA (R00851, EC 2.3.1.15). Catalysed by glycerol-3-phosphate O-acyltransferase: plsB (JY391_20830).
- sn-Glycerol 3-phosphate <=> 1-Acyl-sn-glycerol 3-phosphate. Acyl phosphate + sn-Glycerol 3-phosphate <=> 1-Acyl-sn-glycerol 3-phosphate + Orthophosphate (R12241, EC 2.3.1.275). Catalysed by acyl phosphate:glycerol-3-phosphate acyltransferase: plsY (JY391_19070).
- D-Ribulose 5-phosphate <=> D-Xylulose 5-phosphate (R01529, EC 5.1.3.1). Catalysed by ribulose-phosphate 3-epimerase: rpe (JY391_01965).
- 2-Polyprenyl-6-methoxyphenol <=> 2-Polyprenyl-6-methoxy-1,4-benzoquinone. 2-Polyprenyl-6-methoxyphenol + Oxygen <=> 2-Polyprenyl-6-methoxy-1,4-benzoquinone + H2O (R08773, EC 1.14.13.-). Catalysed by 2-octaprenyl-6-methoxyphenol hydroxylase: ubiH.
- 2-Polyprenyl-6-methoxy-1,4-benzoquinone <=> 2-Polyprenyl-3-methyl-6-methoxy-1,4-benzoquinone. 2-Polyprenyl-6-methoxy-1,4-benzoquinone + S-Adenosyl-L-methionine <=> 2-Polyprenyl-3-methyl-6-methoxy-1,4-benzoquinone + S-Adenosyl-L-homocysteine (R08774). Catalysed by demethylmenaquinone methyltransferase / 2-methoxy-6-polyprenyl-1,4-benzoquinol methylase: ubiE.
- 2-Polyprenyl-3-methyl-6-methoxy-1,4-benzoquinone <=> 2-Polyprenyl-3-methyl-5-hydroxy-6-methoxy-1,4-benzoquinone. 2-Polyprenyl-3-methyl-6-methoxy-1,4-benzoquinone + Reduced acceptor + Oxygen <=> 2-Polyprenyl-3-methyl-5-hydroxy-6-methoxy-1,4-benzoquinone + Acceptor + H2O (R08775, EC 1.14.13.-). Catalysed by 3-demethoxyubiquinol 3-hydroxylase: ubiF.
- D-Fructose 6-phosphate <=> D-Fructose 1,6-bisphosphate. ATP + D-Fructose 6-phosphate <=> ADP + D-Fructose 1,6-bisphosphate (R00756, EC 2.7.1.11). Catalysed by 6-phosphofructokinase 1: pfkA (JY391_21485); 6-phosphofructokinase 2: pfkB (JY391_12190).
- D-Fructose 1,6-bisphosphate <=> Glycerone phosphate + D-Glyceraldehyde 3-phosphate (R01068, EC 4.1.2.13). Catalysed by fructose-bisphosphate aldolase, class II: fbaA (JY391_18430); fructose-bisphosphate aldolase, class I: fbaB (JY391_08355).
- D-Glyceraldehyde 3-phosphate <=> Glycerone phosphate (R01015, EC 5.3.1.1). Catalysed by triosephosphate isomerase (TIM): tpiA (JY391_21460).
- D-Glyceraldehyde 3-phosphate <=> 3-Phospho-D-glyceroyl phosphate. D-Glyceraldehyde 3-phosphate + Orthophosphate + NAD+ <=> 3-Phospho-D-glyceroyl phosphate + NADH + H+ (R01061, EC 1.2.1.12). Catalysed by glyceraldehyde 3-phosphate dehydrogenase (phosphorylating): gap (JY391_10805), gapA (JY391_12425).
- D-Glyceraldehyde 3-phosphate + D-Fructose 6-phosphate <=> D-Erythrose 4-phosphate + D-Xylulose 5-phosphate. D-Fructose 6-phosphate + D-Glyceraldehyde 3-phosphate <=> D-Erythrose 4-phosphate + D-Xylulose 5-phosphate (R01067, EC 2.2.1.1). Catalysed by transketolase: tkt (JY391_06720), JY391_07360, JY391_07365, JY391_13715, JY391_13720, JY391_14360, JY391_14365, JY391_15445, JY391_15450, tkt (JY391_18505).
- D-Glyceraldehyde 3-phosphate + Sedoheptulose 7-phosphate <=> D-Xylulose 5-phosphate + D-Ribose 5-phosphate. Sedoheptulose 7-phosphate + D-Glyceraldehyde 3-phosphate <=> D-Ribose 5-phosphate + D-Xylulose 5-phosphate (R01641, EC 2.2.1.1). Catalysed by transketolase: tkt, JY391_07360, JY391_07365, JY391_13715, JY391_13720, JY391_14360, JY391_14365, JY391_15445, JY391_15450.
- D-Ribose 5-phosphate <=> 5-Phospho-alpha-D-ribose 1-diphosphate. ATP + D-Ribose 5-phosphate <=> AMP + 5-Phospho-alpha-D-ribose 1-diphosphate (R01049, EC 2.7.6.1). Catalysed by ribose-phosphate pyrophosphokinase: prs (JY391_09980).
- D-Ribose 5-phosphate <=> D-Ribulose 5-phosphate (R01056, EC 5.3.1.6). Catalysed by ribose 5-phosphate isomerase A: rpiA (JY391_03750).
- D-Glyceraldehyde 3-phosphate + Sedoheptulose 7-phosphate <=> D-Erythrose 4-phosphate + D-Fructose 6-phosphate. Sedoheptulose 7-phosphate + D-Glyceraldehyde 3-phosphate <=> D-Erythrose 4-phosphate + D-Fructose 6-phosphate (R08575, EC 2.2.1.2). Catalysed by transaldolase: tal (JY391_06725), tal (JY391_18285).
- D-Fructose 6-phosphate <=> D-Fructose 1,6-bisphosphate. D-Fructose 1,6-bisphosphate + H2O <=> D-Fructose 6-phosphate + Orthophosphate (R00762, EC 3.1.3.11). Catalysed by fructose-1,6-bisphosphatase II: yggF (JY391_18455), glpX (JY391_21440); fructose-1,6-bisphosphatase I: fbp (JY391_19600).
- 2-Oxoadipate <=> Glutaryl-CoA. 2-Oxoadipate + CoA + NAD+ <=> Glutaryl-CoA + CO2 + NADH + H+ (R01933, EC 1.2.1.-). Catalysed by dihydrolipoyl dehydrogenase: lpdA; 2-oxoglutarate dehydrogenase E2 component (dihydrolipoamide succinyltransferase): odhB.
- Indole <=> L-Tryptophan. L-Serine + Indole <=> L-Tryptophan + H2O (R00674, EC 4.2.1.20). Catalysed by tryptophan synthase alpha chain: trpA; tryptophan synthase beta chain: trpB.
- S-Adenosyl-L-methionine <=> S-Adenosylmethioninamine. S-Adenosyl-L-methionine + H+ <=> S-Adenosylmethioninamine + CO2 (R00178, EC 4.1.1.50). Catalysed by S-adenosylmethionine decarboxylase: speD (JY391_17705).
- L-Arginine <=> L-Citrulline. L-Arginine + H2O <=> L-Citrulline + Ammonia (R00552, EC 3.5.3.6). Catalysed by arginine deiminase: arcA (JY391_19455).
- L-Arginine <=> Agmatine. L-Arginine <=> Agmatine + CO2 (R00566, EC 4.1.1.19). Catalysed by arginine decarboxylase: adiA (JY391_20485); arginine decarboxylase: speA (JY391_18520).
- Agmatine <=> Putrescine. Agmatine + H2O <=> Putrescine + Urea (R01157, EC 3.5.3.11). Catalysed by agmatinase: speB (JY391_18515).
- Prephenate <=> 3-(4-Hydroxyphenyl)pyruvate. Prephenate + NAD+ <=> 3-(4-Hydroxyphenyl)pyruvate + CO2 + NADH + H+ (R01728, EC 1.3.1.12). Catalysed by chorismate mutase / prephenate dehydrogenase: tyrA.
- Isocitrate <=> Oxalosuccinate. Isocitrate + NADP+ <=> Oxalosuccinate + NADPH + H+ (R01899, EC 1.1.1.42). Catalysed by isocitrate dehydrogenase: icd (JY391_12685).
- Oxalosuccinate <=> 2-Oxoglutarate. Oxalosuccinate <=> 2-Oxoglutarate + CO2 (R00268, EC 1.1.1.42). Catalysed by isocitrate dehydrogenase: icd.
- (S)-Malate <=> Oxaloacetate. (S)-Malate + Quinone <=> Oxaloacetate + Hydroquinone (R00361, EC 1.1.5.4). Catalysed by malate dehydrogenase (quinone): mqo (JY391_07715).
- (S)-Malate <=> Fumarate. (S)-Malate <=> Fumarate + H2O (R01082, EC 4.2.1.2). Catalysed by fumarate hydratase D: fumD (JY391_11980); fumarate hydratase, class I: fumB (JY391_11650), JY391_14775, JY391_20460; fumarate hydratase, class II: fumC (JY391_11645); fumarate hydratase E: JY391_18450.
- D-Glucose 1-phosphate <=> alpha-D-Glucose 6-phosphate (R00959, EC 5.4.2.2). Catalysed by phosphoglucomutase: pgm (JY391_14945).
- alpha-D-Glucose 6-phosphate <=> beta-D-Glucose 6-phosphate (R02739, EC 5.1.3.15, 5.3.1.9). Catalysed by glucose-6-phosphate 1-epimerase: JY391_12430; glucose-6-phosphate isomerase: pgi (JY391_20930); glucose-6-phosphate isomerase, archaeal: JY391_18210, JY391_18215.
- beta-D-Glucose 6-phosphate <=> D-Glucono-1,5-lactone 6-phosphate. beta-D-Glucose 6-phosphate + NADP+ <=> D-Glucono-1,5-lactone 6-phosphate + NADPH + H+ (R02736, EC 1.1.1.363, 1.1.1.49). Catalysed by glucose-6-phosphate 1-dehydrogenase: zwf (JY391_13190).
- D-Glucono-1,5-lactone 6-phosphate <=> 6-Phospho-D-gluconate. D-Glucono-1,5-lactone 6-phosphate + H2O <=> 6-Phospho-D-gluconate (R02035, EC 3.1.1.31). Catalysed by 6-phosphogluconolactonase: pgl (JY391_14550).
- 6-Phospho-D-gluconate <=> D-Ribulose 5-phosphate. 6-Phospho-D-gluconate + NADP+ <=> D-Ribulose 5-phosphate + CO2 + NADPH + H+ (R01528, EC 1.1.1.44). Catalysed by 6-phosphogluconate dehydrogenase: gndA (JY391_08585).
- 6-Phospho-D-gluconate <=> D-Ribulose 5-phosphate. 6-Phospho-D-gluconate + NAD+ <=> D-Ribulose 5-phosphate + CO2 + NADH + H+ (R10221, EC 1.1.1.343). Catalysed by 6-phosphogluconate dehydrogenase: gndA.
- beta-D-Glucose 6-phosphate <=> D-Glucono-1,5-lactone 6-phosphate. beta-D-Glucose 6-phosphate + NAD+ <=> D-Glucono-1,5-lactone 6-phosphate + NADH + H+ (R10907, EC 1.1.1.363). Catalysed by glucose-6-phosphate 1-dehydrogenase: zwf.
- alpha-D-Glucose 6-phosphate <=> beta-D-Fructose 6-phosphate (R02740, EC 5.3.1.9). Catalysed by glucose-6-phosphate isomerase: pgi; glucose-6-phosphate isomerase, archaeal: JY391_18210, JY391_18215.
- alpha-D-Glucose 6-phosphate <=> D-Fructose 6-phosphate (R13199, EC 5.3.1.9). Catalysed by glucose-6-phosphate isomerase: pgi; glucose-6-phosphate isomerase, archaeal: JY391_18210, JY391_18215.
- D-Glucose 1-phosphate <=> D-Glucose 6-phosphate (R08639, EC 5.4.2.2). Catalysed by phosphoglucomutase: pgm.
- D-Glucose 6-phosphate <=> D-Glucose. ATP + D-Glucose <=> ADP + D-Glucose 6-phosphate (R00299, EC 2.7.1.2). Catalysed by glucokinase: glk (JY391_07060).
- D-Gluconic acid <=> 6-Phospho-D-gluconate. ATP + D-Gluconic acid <=> ADP + 6-Phospho-D-gluconate (R01737, EC 2.7.1.12). Catalysed by gluconokinase: gntK (JY391_01695).
- D-Glucose <=> D-Glucono-1,5-lactone. D-Glucose + Ubiquinone <=> D-Glucono-1,5-lactone + Ubiquinol (R06620, EC 1.1.5.2). Catalysed by quinoprotein glucose dehydrogenase: JY391_17685.
- D-Glucose 6-phosphate <=> D-Fructose 6-phosphate (R00771, EC 5.3.1.9). Catalysed by glucose-6-phosphate isomerase: pgi; glucose-6-phosphate isomerase, archaeal: JY391_18210, JY391_18215.
- 1D-myo-Inositol 3-phosphate <=> myo-Inositol. 1D-myo-Inositol 3-phosphate + H2O <=> myo-Inositol + Orthophosphate (R01187, EC 3.1.3.25). Catalysed by myo-inositol-1(or 4)-monophosphatase: suhB (JY391_06370).
- myo-Inositol <=> 2,4,6/3,5-Pentahydroxycyclohexanone. myo-Inositol + NAD+ <=> 2,4,6/3,5-Pentahydroxycyclohexanone + NADH + H+ (R01183, EC 1.1.1.18). Catalysed by myo-inositol 2-dehydrogenase / D-chiro-inositol 1-dehydrogenase: iolG (JY391_05280).
- Starch <=> D-Glucose 1-phosphate. Starch + Orthophosphate <=> Amylose + D-Glucose 1-phosphate (R02111, EC 2.4.1.1). Catalysed by glycogen phosphorylase: glgP (JY391_01735), malP (JY391_01815); 4-alpha-glucanotransferase: malQ (JY391_01820).
- Starch <=> Maltose + Dextrin. Starch <=> Dextrin + Maltose (R02112, EC 3.2.1.1). Catalysed by alpha-amylase: malS (JY391_00800), amyA (JY391_09125); maltose alpha-D-glucosyltransferase / alpha-amylase: JY391_11930.
- Maltodextrin <=> Maltose. Maltodextrin + H2O <=> Maltose (R11262, EC 3.2.1.1). Catalysed by alpha-amylase: malS, amyA; maltose alpha-D-glucosyltransferase / alpha-amylase: JY391_11930.
- alpha,alpha-Trehalose <=> D-Glucose. alpha,alpha-Trehalose + H2O <=> 2 D-Glucose (R00010, EC 3.2.1.28). Catalysed by alpha,alpha-trehalase: JY391_01095, JY391_12820.
- L-Homoserine <=> O-Succinyl-L-homoserine. Succinyl-CoA + L-Homoserine <=> CoA + O-Succinyl-L-homoserine (R01777, EC 2.3.1.46). Catalysed by homoserine O-succinyltransferase/O-acetyltransferase: metA (JY391_21000).
- O-Succinyl-L-homoserine <=> Succinate + L-Cystathionine. O-Succinyl-L-homoserine + L-Cysteine <=> L-Cystathionine + Succinate (R03260, EC 2.5.1.48). Catalysed by cystathionine gamma-synthase: metB (JY391_21375).
- Succinate <=> Succinyl-CoA. ATP + Succinate + CoA <=> ADP + Orthophosphate + Succinyl-CoA (R00405, EC 6.2.1.5). Catalysed by succinyl-CoA synthetase alpha subunit: sucD (JY391_14795); succinyl-CoA synthetase beta subunit: sucC (JY391_14800).
- Succinate <=> Fumarate. Quinone + Succinate <=> Hydroquinone + Fumarate (R02164, EC 1.3.5.1). Catalysed by succinate dehydrogenase flavoprotein subunit: sdhA (JY391_14820); succinate dehydrogenase iron-sulfur subunit: sdhB (JY391_14815); succinate dehydrogenase cytochrome b subunit: sdhC (JY391_14830); succinate dehydrogenase membrane anchor subunit: sdhD (JY391_14825); succinate dehydrogenase flavoprotein subunit: frdA (JY391_20005); succinate dehydrogenase iron-sulfur subunit: frdB (JY391_20010); succinate dehydrogenase subunit C: frdC (JY391_20015); succinate dehydrogenase subunit D: frdD (JY391_20020).
- L-Threonine <=> Glycine. L-Threonine <=> Glycine + Acetaldehyde (R00751, EC 4.1.2.48). Catalysed by threonine aldolase: ltaE (JY391_13890).
- L-Threonine <=> 2-Oxobutanoate. L-Threonine <=> 2-Oxobutanoate + Ammonia (R00996, EC 4.3.1.19). Catalysed by threonine dehydratase: tdcB, ilvA.
- Penicillin <=> Penicilloic acid. Penicillin + H2O <=> Penicilloic acid (R06363, EC 3.5.2.6). Catalysed by beta-lactamase class A: blaSED (JY391_12650).
- Fe-coproporphyrin III <=> Coproporphyrin III. Fe-coproporphyrin III + 2 H+ <=> Coproporphyrin III + Fe2+ (R11329, EC 4.99.1.9). Catalysed by protoporphyrin/coproporphyrin ferrochelatase: hemH.
- Aminofructose 6-phosphate <=> Iminoerythrose 4-phosphate. Aminofructose 6-phosphate + D-Ribose 5-phosphate <=> Iminoerythrose 4-phosphate + Sedoheptulose 7-phosphate (R06590, EC 2.2.1.1). Catalysed by transketolase: tkt, JY391_07360, JY391_07365, JY391_13715, JY391_13720, JY391_14360, JY391_14365, JY391_15445, JY391_15450.
- AMP <=> ADP. ATP + AMP <=> 2 ADP (R00127, EC 2.7.4.3). Catalysed by adenylate kinase: adk (JY391_16260).
- IMP <=> 1-(5'-Phosphoribosyl)-5-formamido-4-imidazolecarboxamide. IMP + H2O <=> 1-(5'-Phosphoribosyl)-5-formamido-4-imidazolecarboxamide (R01127, EC 3.5.4.10). Catalysed by phosphoribosylaminoimidazolecarboxamide formyltransferase / IMP cyclohydrolase: purH (JY391_21030).
- IMP <=> Xanthosine 5'-phosphate. IMP + NAD+ + H2O <=> Xanthosine 5'-phosphate + NADH + H+ (R01130, EC 1.1.1.205). Catalysed by IMP dehydrogenase: guaB (JY391_06505).
- Xanthosine 5'-phosphate <=> Xanthine. Xanthosine 5'-phosphate + Diphosphate <=> Xanthine + 5-Phospho-alpha-D-ribose 1-diphosphate (R02142, EC 2.4.2.22, 2.4.2.8). Catalysed by hypoxanthine phosphoribosyltransferase: hpt (JY391_17680); xanthine phosphoribosyltransferase: gpt (JY391_17215).
- Xanthosine 5'-phosphate <=> Xanthosine. Xanthosine 5'-phosphate + H2O <=> Xanthosine + Orthophosphate (R02719, EC 3.1.3.5). Catalysed by 5'-nucleotidase: nagD (JY391_15030); 5'/3'-nucleotidase: surE (JY391_04695); 5'-nucleotidase / UDP-sugar diphosphatase: JY391_16230.
- Xanthosine <=> Xanthine. Xanthosine + Orthophosphate <=> Xanthine + alpha-D-Ribose 1-phosphate (R02297, EC 2.4.2.1). Catalysed by purine-nucleoside phosphorylase: xapA (JY391_06965); purine-nucleoside phosphorylase: deoD (JY391_03710); purine/pyrimidine-nucleoside phosphorylase: ppnP (JY391_16740).
- L-Asparagine <=> L-Aspartate. ATP + L-Aspartate + Ammonia <=> AMP + Diphosphate + L-Asparagine (R00483, EC 6.3.1.1). Catalysed by aspartate--ammonia ligase: asnA (JY391_22330).
- L-Asparagine <=> L-Aspartate. L-Asparagine + H2O <=> L-Aspartate + Ammonia (R00485, EC 3.5.1.1). Catalysed by L-asparaginase: ansA (JY391_12395), ansB (JY391_18640); L-asparaginase / beta-aspartyl-peptidase: iaaA (JY391_14190).
- Sulfate <=> Adenylyl sulfate. ATP + Sulfate <=> Diphosphate + Adenylyl sulfate (R00529, EC 2.7.7.4). Catalysed by sulfate adenylyltransferase subunit 1: cysN (JY391_04660); sulfate adenylyltransferase subunit 2: cysD (JY391_04655).
- L-Asparagine <=> L-Aspartate. ATP + L-Aspartate + L-Glutamine + H2O <=> AMP + Diphosphate + L-Asparagine + L-Glutamate (R00578, EC 6.3.5.4). Catalysed by asparagine synthase (glutamine-hydrolysing): asnB (JY391_15035).
- N-Acetylornithine <=> L-Ornithine. N-Acetylornithine + H2O <=> Acetate + L-Ornithine (R00669, EC 3.5.1.16). Catalysed by acetylornithine deacetylase: argE (JY391_21290).
- Ethanol <=> Acetaldehyde. Ethanol + NADP+ <=> Acetaldehyde + NADPH + H+ (R00746, EC 1.1.1.2). Catalysed by alcohol/geraniol dehydrogenase (NADP+): JY391_19385.
- Ethanol <=> Acetaldehyde. Ethanol + NAD+ <=> Acetaldehyde + NADH + H+ (R00754, EC 1.1.1.1). Catalysed by S-(hydroxymethyl)glutathione dehydrogenase / alcohol dehydrogenase: JY391_10820; alcohol dehydrogenase: eutG (JY391_06780); acetaldehyde dehydrogenase / alcohol dehydrogenase: adhE (JY391_10180); alcohol dehydrogenase: yiaY (JY391_00735), fucO (JY391_21560).
- 5-Phosphoribosylamine <=> 5-Phospho-alpha-D-ribose 1-diphosphate. 5-Phosphoribosylamine + Diphosphate + L-Glutamate <=> L-Glutamine + 5-Phospho-alpha-D-ribose 1-diphosphate + H2O (R01072, EC 2.4.2.14). Catalysed by amidophosphoribosyltransferase: purF (JY391_07270).
- L-Leucine <=> 4-Methyl-2-oxopentanoate. L-Leucine + 2-Oxoglutarate <=> 4-Methyl-2-oxopentanoate + L-Glutamate (R01090, EC 2.6.1.42). Catalysed by branched-chain amino acid aminotransferase: ilvE.
- alpha-D-Glucose <=> beta-D-Glucose (R01602, EC 5.1.3.3). Catalysed by aldose 1-epimerase: galM (JY391_14605).
- beta-D-Glucose <=> beta-D-Glucose 6-phosphate. ATP + beta-D-Glucose <=> ADP + beta-D-Glucose 6-phosphate (R01600, EC 2.7.1.2). Catalysed by glucokinase: glk.
- Apo-[acyl-carrier protein] <=> Acyl-carrier protein. CoA + Apo-[acyl-carrier protein] <=> Adenosine 3',5'-bisphosphate + Acyl-carrier protein (R01625, EC 2.7.8.7). Catalysed by holo-[acyl-carrier protein] synthase: JY391_06230; enterobactin synthetase component D / holo-[acyl-carrier protein] synthase: entD.
- alpha-D-Glucose <=> alpha-D-Glucose 6-phosphate. ATP + alpha-D-Glucose <=> ADP + alpha-D-Glucose 6-phosphate (R01786, EC 2.7.1.2). Catalysed by glucokinase: glk.
- (S)-3-Hydroxybutanoyl-CoA <=> Acetoacetyl-CoA. (S)-3-Hydroxybutanoyl-CoA + NAD+ <=> Acetoacetyl-CoA + NADH + H+ (R01975, EC 1.1.1.35). Catalysed by 3-hydroxyacyl-CoA dehydrogenase / enoyl-CoA hydratase / 3-hydroxybutyryl-CoA epimerase: fadJ (JY391_07165); 3-hydroxyacyl-CoA dehydrogenase / enoyl-CoA hydratase / 3-hydroxybutyryl-CoA epimerase / enoyl-CoA isomerase: fadB (JY391_21855).
- N-Acetylornithine <=> N-Acetyl-L-glutamate 5-semialdehyde. N-Acetylornithine + 2-Oxoglutarate <=> N-Acetyl-L-glutamate 5-semialdehyde + L-Glutamate (R02283, EC 2.6.1.11). Catalysed by acetylornithine/N-succinyldiaminopimelate aminotransferase: JY391_02030.
- Prunasin <=> Mandelonitrile. Prunasin + H2O <=> Mandelonitrile + D-Glucose (R02558, EC 3.2.1.21). Catalysed by beta-glucosidase: bglX, JY391_12070.
- Prunasin <=> Amygdalin. Prunasin + D-Glucose <=> Amygdalin + H2O (R02985, EC 3.2.1.21). Catalysed by beta-glucosidase: bglX, JY391_12070.
- (S)-3-Hydroxybutanoyl-CoA <=> Crotonoyl-CoA. (S)-3-Hydroxybutanoyl-CoA <=> Crotonoyl-CoA + H2O (R03026, EC 4.2.1.17). Catalysed by 3-hydroxyacyl-CoA dehydrogenase / enoyl-CoA hydratase / 3-hydroxybutyryl-CoA epimerase: fadJ; 3-hydroxyacyl-CoA dehydrogenase / enoyl-CoA hydratase / 3-hydroxybutyryl-CoA epimerase / enoyl-CoA isomerase: fadB.
- 5-Phosphoribosylamine <=> 5'-Phosphoribosylglycinamide. ATP + 5-Phosphoribosylamine + Glycine <=> ADP + Orthophosphate + 5'-Phosphoribosylglycinamide (R04144, EC 6.3.4.13). Catalysed by phosphoribosylamine---glycine ligase: purD (JY391_21035).
- 5'-Phosphoribosylglycinamide <=> 5'-Phosphoribosyl-N-formylglycinamide. 10-Formyltetrahydrofolate + 5'-Phosphoribosylglycinamide <=> Tetrahydrofolate + 5'-Phosphoribosyl-N-formylglycinamide (R04325, EC 2.1.2.2). Catalysed by phosphoribosylglycinamide formyltransferase 1: purN (JY391_06535).
- 5'-Phosphoribosyl-N-formylglycinamide <=> 2-(Formamido)-N1-(5'-phosphoribosyl)acetamidine. ATP + 5'-Phosphoribosyl-N-formylglycinamide + L-Glutamine + H2O <=> ADP + Orthophosphate + 2-(Formamido)-N1-(5'-phosphoribosyl)acetamidine + L-Glutamate (R04463, EC 6.3.5.3). Catalysed by phosphoribosylformylglycinamidine synthase: purL (JY391_06265).
- 2-(Formamido)-N1-(5'-phosphoribosyl)acetamidine <=> Aminoimidazole ribotide. ATP + 2-(Formamido)-N1-(5'-phosphoribosyl)acetamidine <=> ADP + Orthophosphate + Aminoimidazole ribotide (R04208, EC 6.3.3.1). Catalysed by phosphoribosylformylglycinamidine cyclo-ligase: purM (JY391_06540).
- Aminoimidazole ribotide <=> 5-Carboxyamino-1-(5-phospho-D-ribosyl)imidazole. ATP + Aminoimidazole ribotide + HCO3- <=> ADP + Orthophosphate + 5-Carboxyamino-1-(5-phospho-D-ribosyl)imidazole (R07404, EC 6.3.4.18). Catalysed by 5-(carboxyamino)imidazole ribonucleotide synthase: purK (JY391_16150).
- 5-Carboxyamino-1-(5-phospho-D-ribosyl)imidazole <=> 1-(5-Phospho-D-ribosyl)-5-amino-4-imidazolecarboxylate (R07405, EC 5.4.99.18). Catalysed by 5-(carboxyamino)imidazole ribonucleotide mutase: purE (JY391_16145).
- 1-(5-Phospho-D-ribosyl)-5-amino-4-imidazolecarboxylate <=> 1-(5'-Phosphoribosyl)-5-amino-4-(N-succinocarboxamide)-imidazole. ATP + 1-(5-Phospho-D-ribosyl)-5-amino-4-imidazolecarboxylate + L-Aspartate <=> ADP + Orthophosphate + 1-(5'-Phosphoribosyl)-5-amino-4-(N-succinocarboxamide)-imidazole (R04591, EC 6.3.2.6). Catalysed by phosphoribosylaminoimidazole-succinocarboxamide synthase: purC (JY391_06655).
- 1-(5'-Phosphoribosyl)-5-amino-4-(N-succinocarboxamide)-imidazole <=> 1-(5'-Phosphoribosyl)-5-amino-4-imidazolecarboxamide. 1-(5'-Phosphoribosyl)-5-amino-4-(N-succinocarboxamide)-imidazole <=> Fumarate + 1-(5'-Phosphoribosyl)-5-amino-4-imidazolecarboxamide (R04559, EC 4.3.2.2). Catalysed by adenylosuccinate lyase: purB (JY391_12710).
- 1-(5'-Phosphoribosyl)-5-amino-4-imidazolecarboxamide <=> 1-(5'-Phosphoribosyl)-5-formamido-4-imidazolecarboxamide. 10-Formyltetrahydrofolate + 1-(5'-Phosphoribosyl)-5-amino-4-imidazolecarboxamide <=> Tetrahydrofolate + 1-(5'-Phosphoribosyl)-5-formamido-4-imidazolecarboxamide (R04560, EC 2.1.2.3). Catalysed by phosphoribosylaminoimidazolecarboxamide formyltransferase / IMP cyclohydrolase: purH.
- 5'-Phosphoribosylglycinamide <=> 5'-Phosphoribosyl-N-formylglycinamide. Formate + ATP + 5'-Phosphoribosylglycinamide <=> ADP + Orthophosphate + 5'-Phosphoribosyl-N-formylglycinamide (R06974, EC 6.3.1.21). Catalysed by phosphoribosylglycinamide formyltransferase 2: purT (JY391_13175).
- (2S,3S)-3-Hydroxy-2-methylbutanoyl-CoA <=> 2-Methylacetoacetyl-CoA. (2S,3S)-3-Hydroxy-2-methylbutanoyl-CoA + NAD+ <=> 2-Methylacetoacetyl-CoA + NADH + H+ (R04203, EC 1.1.1.35). Catalysed by 3-hydroxyacyl-CoA dehydrogenase / enoyl-CoA hydratase / 3-hydroxybutyryl-CoA epimerase: fadJ; 3-hydroxyacyl-CoA dehydrogenase / enoyl-CoA hydratase / 3-hydroxybutyryl-CoA epimerase / enoyl-CoA isomerase: fadB.
- (2S,3S)-3-Hydroxy-2-methylbutanoyl-CoA <=> 2-Methylbut-2-enoyl-CoA. (2S,3S)-3-Hydroxy-2-methylbutanoyl-CoA <=> 2-Methylbut-2-enoyl-CoA + H2O (R04204, EC 4.2.1.17). Catalysed by 3-hydroxyacyl-CoA dehydrogenase / enoyl-CoA hydratase / 3-hydroxybutyryl-CoA epimerase: fadJ; 3-hydroxyacyl-CoA dehydrogenase / enoyl-CoA hydratase / 3-hydroxybutyryl-CoA epimerase / enoyl-CoA isomerase: fadB.
- 2-Octaprenyl-6-methoxy-1,4-benzoquinone <=> 2-Octaprenyl-3-methyl-6-methoxy-1,4-benzoquinone. 2-Octaprenyl-6-methoxy-1,4-benzoquinone + S-Adenosyl-L-methionine <=> 2-Octaprenyl-3-methyl-6-methoxy-1,4-benzoquinone + S-Adenosyl-L-homocysteine (R04990). Catalysed by demethylmenaquinone methyltransferase / 2-methoxy-6-polyprenyl-1,4-benzoquinol methylase: ubiE.
- 2-Octaprenyl-3-methyl-5-hydroxy-6-methoxy-1,4-benzoquinone <=> Ubiquinone-8. 2-Octaprenyl-3-methyl-5-hydroxy-6-methoxy-1,4-benzoquinone + S-Adenosyl-L-methionine <=> Ubiquinone-8 + S-Adenosyl-L-homocysteine (R05614, EC 2.1.1.64). Catalysed by 2-polyprenyl-6-hydroxyphenyl methylase / 3-demethylubiquinone-9 3-methyltransferase: ubiG.
- UDP-glucose <=> D-Glucose 1-phosphate. UTP + D-Glucose 1-phosphate <=> Diphosphate + UDP-glucose (R00289, EC 2.7.7.9). Catalysed by UTP--glucose-1-phosphate uridylyltransferase: galF (JY391_08545), galU (JY391_10165).
- D-Fructose <=> D-Fructose 6-phosphate. ATP + D-Fructose <=> ADP + D-Fructose 6-phosphate (R00760, EC 2.7.1.4). Catalysed by fructokinase: mak (JY391_16730).
- Sucrose <=> D-Fructose. Sucrose + H2O <=> D-Fructose + D-Glucose (R00801, EC 3.2.1.20). Catalysed by alpha-glucosidase: malZ (JY391_16690).
- UDP-glucose <=> alpha,alpha'-Trehalose 6-phosphate. UDP-glucose + alpha-D-Glucose 6-phosphate <=> UDP + alpha,alpha'-Trehalose 6-phosphate (R02737, EC 2.4.1.15). Catalysed by trehalose 6-phosphate synthase: otsA (JY391_09310).
- alpha,alpha'-Trehalose 6-phosphate <=> alpha,alpha-Trehalose. alpha,alpha'-Trehalose 6-phosphate + H2O <=> alpha,alpha-Trehalose + Orthophosphate (R02778, EC 3.1.3.12). Catalysed by trehalose 6-phosphate phosphatase: otsB (JY391_09305).
- Enzyme N6-(dihydrolipoyl)lysine + NAD+ <=> Enzyme N6-(lipoyl)lysine + NADH + H+ (R07618, EC 1.8.1.4). Catalysed by dihydrolipoyl dehydrogenase: lpdA.
- Sinigrin-6-phosphate + H2O <=> Allyl isothiocyanate + Sulfate + D-Glucose 6-phosphate (R13792, EC 3.2.1.86). Catalysed by 6-phospho-beta-glucosidase: JY391_00215, JY391_03840, JY391_04925, JY391_06545.

## Other genes on the map
- glpE (JY391_01745): thiosulfate sulfurtransferase GlpE [K02439; EC 2.8.1.1]
- plsX (JY391_09790): phosphate acyltransferase PlsX [K03621; EC 2.3.1.274]

## Modules complete in this genome
- Valine/isoleucine biosynthesis, pyruvate => valine / 2-oxobutanoate => isoleucine (M00019)
- Cysteine biosynthesis, serine => cysteine (M00021)
- Shikimate pathway, phosphoenolpyruvate + erythrose-4P => chorismate (M00022)
- Tryptophan biosynthesis, chorismate => tryptophan (M00023)
- Phenylalanine biosynthesis, chorismate => phenylpyruvate => phenylalanine (M00024)
- Riboflavin biosynthesis, plants and bacteria, GTP => riboflavin/FMN/FAD (M00125)
- C10-C20 isoprenoid biosynthesis, bacteria (M00364)
- Histidine biosynthesis, PRPP => histidine (M00026)
- Glyoxylate cycle (M00012)
- Menaquinone biosynthesis, chorismate (+ polyprenyl-PP) => menaquinol (M00116)
- Ubiquinone biosynthesis, prokaryotes, chorismate (+ polyprenyl-PP) => ubiquinol (M00117)
- Pantothenate biosynthesis, valine/L-aspartate => pantothenate (M00119)
- Threonine biosynthesis, aspartate => homoserine => threonine (M00018)
- Heme biosynthesis, plants and bacteria, glutamate => heme (M00121)
- C5 isoprenoid biosynthesis, non-mevalonate pathway (M00096)
- Trehalose biosynthesis, D-glucose-1P => trehalose (M00565)
- Leucine biosynthesis, 2-oxoisovalerate => 2-oxoisocaproate (M00432)
- Siroheme biosynthesis, glutamyl-tRNA => siroheme (M00846)
